One subsystem of Supplementary_file_1_iZM516 (AaroncrowAries/etiZM564), a genome-scale metabolic model of Zymomonas mobilis subsp. mobilis ZM4 = ATCC 31821: 19 reactions and 16 genes.
The model file names no subsystems; reactions are grouped by the subsystem or pathway that their identifiers have in BiGG, VMH, KEGG or MetaCyc, so a group may be only a fragment of its pathway.

reaction | equation | compartment | EC | gene rule | PMID
5 aminolevulinate hydro lyase adding 5 aminolevulinate and cyclizing porphobilinogen forming | 2 5-Aminolevulinate => 2 H2O + H+ + Porphobilinogen | cytosol | 4.2.1.24 | hemB | -
porphobilinogen 4 2 carboxyethyl 3 carboxymethylpyrrol 2 ylmethyltransferase hydrolysing | H2O + 4 Porphobilinogen => 4 NH3 + Hydroxymethylbilane | cytosol | 2.5.1.61 | hemC | -
Hydroxymethylbilane hydro-lyase(cyclizing) | Hydroxymethylbilane <=> H2O + UroporphyrinogenIII | cytosol | 4.2.1.75 | hemD | -
Uroporphyrinogen-III carboxy-lyase | 4 H+ + UroporphyrinogenIII => 4 CO2 + CoproporphyrinogenIII | cytosol | 4.1.1.37 | hemE | -
Coproporphyrinogen:oxygen oxidoreductase(decarboxylating) | O2 + 2 H+ + CoproporphyrinogenIII => 2 H2O + 2 CO2 + ProtoporphyrinogenIX | cytosol | 1.3.3.3 | hemF | -
coproporphyrinogen III S adenosyl L methionine oxidoreductasedecarboxylating | 2 S-Adenosyl-L-methionine + CoproporphyrinogenIII => 2 CO2 + 2 L-Methionine + ProtoporphyrinogenIX + 2 5'-Deoxyadenosine | cytosol | 1.3.98.3 | hemN2 | -
S-Adenosyl-L-methionine:uroporphyrin-III C-methyltransferase | 2 H+ + Siroheme <=> Sirohydrochlorin + Fe2+ | cytosol | 4.99.1.4 | cysG2 or cysG1 | -
protoheme ferro lyase protoporphyrin forming | Protoporphyrin + Fe2+ <=> Heme + 2 H+ | cytosol | 4.99.1.1 | hemH | -
S-Adenosyl-L-methionine:uroporphyrin-III C-methyltransferase | NAD + Precorrin 2 => NADH + 2 H+ + Sirohydrochlorin | cytosol | 1.3.1.76 | - | -
Nicotinate nucleotide dimethylbenzimidazole phospho D ribosyltransferase | Nicotinate ribonucleotide + Dimethylbenzimidazole => H+ + Niacin + alpha-Ribazole 5'-phosphate | cytosol | 2.4.2.21 | - | -
alpha-ribazole 5-phosphate phosphatase | H2O + alpha-Ribazole 5'-phosphate => Phosphate + alpha-Ribazole | cytosol | 3.1.3.73 | - | -
Adenosylcobalamin 5'-phosphate synthase | alpha-Ribazole + Adenosylcobinamide-GDP => H+ + GMP + Calomide | cytosol | 2.7.8.26 | - | -
Uroporphyrinogen I carboxy-lyase | 4 H+ + UroporphyrinogenI => 4 CO2 + CoproporphyrinogenI | cytosol | 4.1.1.37 | hemE | -
ATP:cobinamide Cobeta-adenosyltransferase | ATP + Cobinamide => Triphosphate + Adenosyl cobinamide | cytosol | 2.5.1.17 | ZMO1_ZMO1495 | -
Adenosyl cobinamide kinase | ATP + Adenosyl cobinamide => ADP + H+ + Adenosyl cobinamide phosphate | cytosol | 2.7.1.156 | - | -
Adenosyl cobinamide phosphate guanyltransferase | GTP + Adenosyl cobinamide phosphate => PPi + Adenosylcobinamide-GDP | cytosol | 2.7.7.62 | - | -
L-Glutamate:tRNA(Glu) ligase (AMP-forming) | ATP + L-Glutamate + tRNA-Glu => PPi + AMP + H+ + L-Glutamyl-tRNA-Glu | cytosol | 6.1.1.17, 6.1.1.24 | gltX2 or gltX1 | -
hydrogenobyrinic acid a c diamide cobalt cobalt ligase ADP forming | H2O + ATP + Co2+ + Hydrogenobyrinate diamide => ADP + Phosphate + 5 H+ + Cob(II)yrinate diamide | cytosol | 6.6.1.2 | cobS or cobT | -
hephaestin | O2 + 4 H+ + 4 Fe2+ => 2 H2O + 4 fe3 | periplasm | 1.16.3.1 | bfr1 or bfr2 | -

Subsystem: Porphyrin and chlorophyll metabolism